Geraniol degradation in Lentilactobacillus buchneri DSM 20057
Subsystem of Lactobacillus buchneri DSM 20057 (Tjmoutinho/Lactobacillus), a genome-scale metabolic model of Lentilactobacillus buchneri DSM 20057. It holds 4 reactions and 5 genes.
The model file names no subsystems; reactions are grouped by the subsystem or pathway that their identifiers have in BiGG, VMH, KEGG or MetaCyc, so a group may be only a fragment of its pathway.

reaction | equation | compartment | EC | gene rule | PMID
rxn07875 | H2O + NAD + Geranial <=> NADH + 2 H+ + Geranic acid | cytosol | 1.2.1.-, 1.2.1.86 | 1423728_._3_._peg_._870 | -
rxn07876 | H2O + NAD + (R)-(+)-Citronellal <=> NADH + 2 H+ + Citronellate | cytosol | 1.2.1.- | 1423728_._3_._peg_._870 | -
rxn07885 | H2O + NAD + (S)-(-)-Citronellal <=> NADH + 2 H+ + Citronellate | cytosol | 1.2.1.- | 1423728_._3_._peg_._870 | -
3-hydroxy-5-methylhex-4-enoyl-CoA:NAD+ oxidoreductase | NAD + 3-Hydroxy-5-methylhex-4-enoyl-CoA <=> NADH + H+ + 5-Methyl-3-oxo-4-hexenoyl-CoA | cytosol | 1.1.1.35 | 1423728_._3_._peg_._1356 or 1423728_._3_._peg_._1368 or 1423728_._3_._peg_._241 or 1423728_._3_._peg_._451 | -